Organism: Bos taurus
Category: Metabolite Pathway / Metabolic
Propagated by homology from SMP0032504

## Summary
A triglyceride (TG, triacylglycerol, TAG, or triacylglyceride) is an ester derived from glycerol and three fatty acids. Triglycerides are the main constituents of body fat in humans and other animals, as well as vegetable fat. They are also present in the blood to enable the bidirectional transference of adipose fat and blood glucose from the liver, and are a major component of human skin oils. (Wikipedia) De novo biosynthesis of triglycerides is also known as the phosphatidic acid pathway, and it is mainly associated with the liver and adipose tissue. All membrane-localized enzymes are coloured dark green in the image. First, dihydroxyacetone phosphate (or glycerone phosphate) from glycolysis is used by the cytosolic enzyme glycerol-3-phosphate dehydrogenase [NAD(+)] to synthesize sn-glycerol 3-phosphate. Second, the mitochondrial outer membrane enzyme glycerol-3-phosphate acyltransferase esterifies an acyl-group to the sn-1 position of sn-glycerol 3-phosphate to form 1-acyl-sn-glycerol 3-phosphate (lysophosphatidic acid or LPA). The next three steps are localized to the endoplasmic reticulum membrane. The enzyme 1-acyl-sn-glycerol-3-phosphate acyltransferase converts LPA into phosphatidic acid (1,2-diacyl-sn-glycerol 3-phosphate) by esterifying an acyl-group to the sn-2 position of the glycerol backbone. Next, magnesium-dependent phosphatidate phosphatase catalyzes the conversion of phosphatidic acid into diacylglycerol. Last, the enzyme diacylglycerol O-acyltransferase synthesizes triacylglycerol from diacylglycerol and a fatty acyl-CoA.

## Reactions among these elements
1. Dihydroxyacetone phosphate + NADH => Glycerol 3-phosphate + NAD; catalysed by Glycerol-3-phosphate dehydrogenase [NAD(+)], cytoplasmic (GPD1)
2. Tetradecanoyl-CoA  + Glycerol 3-phosphate => Coenzyme A + LysoPA(14:0/0:0); catalysed by Glycerol-3-phosphate acyltransferase (GNPAT), glycerol-3-phosphate acyltransferase
3. LysoPA(14:0/0:0) + Eicosapentaenoyl-CoA => Coenzyme A + PA(14:0/20:5(5Z,8Z,11Z,14Z,17Z)); catalysed by 1-Acyl-sn-glycerol-3-phosphate acyltransferase (AGPAT1)
4. PA(14:0/20:5(5Z,8Z,11Z,14Z,17Z)) + Water => DG(14:0/20:5(5Z,8Z,11Z,14Z,17Z)/0:0) + Phosphate; catalysed by Phosphatidate phosphatase
5. DG(14:0/20:5(5Z,8Z,11Z,14Z,17Z)/0:0) + Dihomo-γ-Linolenoyl-CoA => TG(14:0/20:5(5Z,8Z,11Z,14Z,17Z)/20:3(8Z,11Z,14Z)) + Coenzyme A; catalysed by Diacylglycerol O-acyltransferase

## Proteins
Glycerol-3-phosphate dehydrogenase [NAD(+)], cytoplasmic (GPD1, Q5EA88)

## Metabolites
Coenzyme A; DG(14:0/20:5(5Z,8Z,11Z,14Z,17Z)/0:0); Dihomo-γ-Linolenoyl-CoA; Dihydroxyacetone phosphate; Eicosapentaenoyl-CoA; Glycerol 3-phosphate; Hydrogen Ion; LysoPA(14:0/0:0); NAD; NADH; PA(14:0/20:5(5Z,8Z,11Z,14Z,17Z)); Phosphate; Tetradecanoyl-CoA ; TG(14:0/20:5(5Z,8Z,11Z,14Z,17Z)/20:3(8Z,11Z,14Z)); Water

## References
PMID 16305752, PMID 16276094, PMID 11860120, PMID 19393038, PMID 11827942, PMID 12077321

Pathway: De Novo Triacylglycerol Biosynthesis TG(14:0/20:5(5Z,8Z,11Z,14Z,17Z)/20:3(8Z,11Z,14Z)) (SMP0159125, PW160794)